One subsystem of gapfilled_cpd00042_c0 (C-CoMP-STC/GEM-mit1002), a genome-scale metabolic model of an organism or community that the file does not name: 7 reactions and 5 genes.
The model file names no subsystems; reactions are grouped by the subsystem or pathway that their identifiers have in BiGG, VMH, KEGG or MetaCyc, so a group may be only a fragment of its pathway.

- D-arabino-6-Phospho-hex-3-ulose <-> D-fructose-6-phosphate in the cytosol. D-arabino-hex-3-ulose-6-phosphate isomerase (EC 5.3.1.27), no gene assigned.
- ATP + D-fructose-6-phosphate -> ADP + H+ + D-fructose-1,6-bisphosphate in the cytosol. ATP:D-fructose-6-phosphate 1-phosphotransferase (EC 2.7.1.11), encoded by 1912.
- H2O + D-fructose-1,6-bisphosphate -> Phosphate + D-fructose-6-phosphate in the cytosol. D-Fructose-1,6-bisphosphate 1-phosphohydrolase (EC 3.1.3.11), encoded by 162.
- D-fructose-1,6-bisphosphate <-> Glycerone-phosphate + Glyceraldehyde3-phosphate in the cytosol. D-fructose-1,6-bisphosphate D-glyceraldehyde-3-phosphate-lyase (glycerone-phosphate-forming) (EC 4.1.2.13), encoded by 842.
- NAD + S-(Hydroxymethyl)glutathione <-> NADH + H+ + S-Formylglutathione in the cytosol. S-(hydroxymethyl)glutathione dehydrogenase (EC 1.-.-.-, 1.1.1.284), encoded by 2985.
- H2O + S-Formylglutathione <-> GSH + Formate + H+ in the cytosol. S-Formylglutathione hydrolase (EC 3.1.2.12), encoded by 3305.
- GSH + Formaldehyde <-> S-(Hydroxymethyl)glutathione in the cytosol. S-(hydroxymethyl)glutathione synthase (EC 4.4.1.22), no gene assigned.

Subsystem: Methane metabolism